A KEGG organism pathway
Organism: Candidatus Purcelliella pentastirinorum (Prokaryotes > Bacteria > Enterobacteria > Purcelliella)
Derived from the reference map by orthology, which does not show that the pathway is active here.

Reaction sequence 1:
1. Glycerone phosphate <=> D-Glyceraldehyde 3-phosphate. D-Glyceraldehyde 3-phosphate <=> Glycerone phosphate (R01015, EC 5.3.1.1). Catalysed by triosephosphate isomerase (TIM): C9I82_185.
2. D-Glyceraldehyde 3-phosphate <=> 3-Phospho-D-glyceroyl phosphate. D-Glyceraldehyde 3-phosphate + Orthophosphate + NAD+ <=> 3-Phospho-D-glyceroyl phosphate + NADH + H+ (R01061, EC 1.2.1.12). Catalysed by glyceraldehyde 3-phosphate dehydrogenase (phosphorylating): C9I82_360.
3. 3-Phospho-D-glyceroyl phosphate <=> 3-Phospho-D-glycerate. ATP + 3-Phospho-D-glycerate <=> ADP + 3-Phospho-D-glyceroyl phosphate (R01512, EC 2.7.2.3). Catalysed by phosphoglycerate kinase: C9I82_079.
4. 3-Phospho-D-glycerate <=> 2-Phospho-D-glycerate. 2-Phospho-D-glycerate <=> 3-Phospho-D-glycerate (R01518, EC 5.4.2.11). Catalysed by 2,3-bisphosphoglycerate-dependent phosphoglycerate mutase: C9I82_002.
5. 2-Phospho-D-glycerate <=> Phosphoenolpyruvate. 2-Phospho-D-glycerate <=> Phosphoenolpyruvate + H2O (R00658, EC 4.2.1.11). Catalysed by enolase 1/2/3: C9I82_081.
6. Phosphoenolpyruvate => Pyruvate. ATP + Pyruvate <=> ADP + Phosphoenolpyruvate (R00200, EC 2.7.1.40). Catalysed by pyruvate kinase: C9I82_150.

Reaction sequence 2:
1. L-Serine => O-Acetyl-L-serine. L-Serine + Acetyl-CoA <=> O-Acetyl-L-serine + CoA (R00586, EC 2.3.1.30). Catalysed by serine O-acetyltransferase: C9I82_359.
2. O-Acetyl-L-serine + Hydrogen sulfide => L-Cysteine. O-Acetyl-L-serine + Hydrogen sulfide <=> L-Cysteine + Acetate (R00897, EC 2.5.1.47). Catalysed by cysteine synthase: C9I82_178.

Reaction sequence 3 (genes listed for only part of it):
1. D-Fructose 6-phosphate + D-Glyceraldehyde 3-phosphate <=> D-Erythrose 4-phosphate + D-Xylulose 5-phosphate (R01067, EC 2.2.1.1). Catalysed by transketolase: C9I82_076.
2. D-Erythrose 4-phosphate + D-Fructose 6-phosphate <=> Sedoheptulose 7-phosphate + D-Glyceraldehyde 3-phosphate. Reaction R08575. No gene is listed for this step.
3. Sedoheptulose 7-phosphate + D-Glyceraldehyde 3-phosphate <=> D-Ribose 5-phosphate + D-Xylulose 5-phosphate (R01641, EC 2.2.1.1). Catalysed by transketolase: C9I82_076.
4. D-Xylulose 5-phosphate <=> D-Ribulose 5-phosphate. D-Ribulose 5-phosphate <=> D-Xylulose 5-phosphate (R01529, EC 5.1.3.1). Catalysed by ribulose-phosphate 3-epimerase: C9I82_028.
5. D-Ribulose 5-phosphate <=> D-Ribose 5-phosphate. D-Ribose 5-phosphate <=> D-Ribulose 5-phosphate (R01056, EC 5.3.1.6). Catalysed by ribose 5-phosphate isomerase A: C9I82_003.

Reaction sequence 4 (genes listed for only part of it):
1. D-Ribulose 5-phosphate + Formaldehyde <=> D-arabino-Hex-3-ulose 6-phosphate. Reaction R05338. No gene is listed for this step.
2. D-arabino-Hex-3-ulose 6-phosphate <=> D-Fructose 6-phosphate. Reaction R05339. No gene is listed for this step.
3. D-Fructose 6-phosphate <=> D-Fructose 1,6-bisphosphate. ATP + D-Fructose 6-phosphate <=> ADP + D-Fructose 1,6-bisphosphate (R00756, EC 2.7.1.11). Catalysed by 6-phosphofructokinase 1: C9I82_384.
4. D-Fructose 1,6-bisphosphate <=> D-Glyceraldehyde 3-phosphate. D-Fructose 1,6-bisphosphate <=> Glycerone phosphate + D-Glyceraldehyde 3-phosphate (R01068, EC 4.1.2.13). Catalysed by fructose-bisphosphate aldolase, class II: C9I82_080.

Further reactions:
N-Acetyl-L-citrulline => L-Citrulline. N-Acetyl-L-citrulline + H2O <=> Acetate + L-Citrulline (R09107, EC 3.5.1.16). Catalysed by acetylornithine deacetylase: C9I82_258.
Shikimate => Shikimate 3-phosphate. ATP + Shikimate <=> ADP + Shikimate 3-phosphate (R02412, EC 2.7.1.71). Catalysed by shikimate kinase: C9I82_029.
L-Methionine => S-Adenosyl-L-methionine. Orthophosphate + Diphosphate + S-Adenosyl-L-methionine <=> ATP + L-Methionine + H2O (R00177, EC 2.5.1.6). Catalysed by S-adenosylmethionine synthetase: C9I82_027.
N-Acetylornithine => L-Ornithine. N-Acetylornithine + H2O <=> Acetate + L-Ornithine (R00669, EC 3.5.1.16). Catalysed by acetylornithine deacetylase: C9I82_258.
D-Ribose 5-phosphate => 5-Phospho-alpha-D-ribose 1-diphosphate. ATP + D-Ribose 5-phosphate <=> AMP + 5-Phospho-alpha-D-ribose 1-diphosphate (R01049, EC 2.7.6.1). Catalysed by ribose-phosphate pyrophosphokinase: C9I82_386.
Glycine <=> L-Serine. 5,10-Methylenetetrahydrofolate + Glycine + H2O <=> Tetrahydrofolate + L-Serine (R00945, EC 2.1.2.1). Catalysed by glycine hydroxymethyltransferase: C9I82_109.
O-Phospho-L-serine => L-Cysteine. O-Phospho-L-serine + Hydrogen sulfide <=> L-Cysteine + Orthophosphate (R07274, EC 2.5.1.47). Catalysed by cysteine synthase: C9I82_178.

This pathway is Biosynthesis of amino acids - Candidatus Purcelliella pentastirinorum.
KEGG pathway ppet01230
Class: Pathway map

This map presents a modular architecture of the biosynthesis pathways of twenty amino acids, which may be viewed as consisting of the core part and its extensions. The core part is the KEGG module for conversion of three-carbon compounds from glyceraldehyde-3P to pyruvate, together with the pathways around serine and glycine. This KEGG module is the most conserved one in the KEGG MODULE database and is found in almost all the completely sequenced genomes. The extensions are the pathways containing the reaction modules RM001, RM033, RM032, and RM002 for biosynthesis of branched-chain amino acids (left) and basic amino acids (bottom), and the pathways for biosynthesis of histidine and aromatic amino acids (top right). It is interesting to note that the so-called essential amino acids that cannot be synthesized in human and other organisms generally appear in these extensions. Furthermore, the bottom extension of basic amino acids appears to be most divergent containing multiple pathways for lysine biosynthesis and multiple gene sets for arginine biosynthesis.

Modules complete in this genome:
Cysteine biosynthesis, serine => cysteine (M00021)
Glycolysis, core module involving three-carbon compounds (M00002)
PRPP biosynthesis, ribose-5P => PRPP (M00005)
